Mergem of  translated to metanetx (mergem v1.1.0) (natJimenez/eukaryo_methods): Reactions with no subsystem (part 10 of 20)
Organism: an organism or community that the file does not name
886 reactions and 2881 genes.

474. ribonucleoside triphosphate phosphatase (MNXR147610)
   H2O + a nucleoside triphosphate => phosphate + a nucleoside diphosphate + H+  (cytosol)
   Genes: gp_EGV__NINE____THREE____TWO____EIGHT____ONE______FOUR____SIX______ONE__ or gp_EGW__ZERO____FIVE____SIX____NINE____ONE______FOUR____SIX______ONE__ or gp_EGV__NINE____SIX____THREE____THREE____ZERO______FOUR____SIX______ONE__ or gp_EGW__ONE____ONE____ZERO____EIGHT____FOUR______FOUR____SIX______ONE__ or gp_EGW__ONE____THREE____SEVEN____SIX____EIGHT______FOUR____SIX______ONE__ or gp_EGW__ZERO____EIGHT____ZERO____THREE____ONE______FOUR____SIX______ONE__ or gp_EGV__NINE____TWO____THREE____EIGHT____FOUR______FOUR____SIX______ONE__ or gp_EGW__ZERO____EIGHT____ZERO____FOUR____THREE______FOUR____SIX______ONE__ or gp_EGW__ZERO____SIX____FOUR____ONE____SEVEN______FOUR____SIX______ONE__ or gp_EGV__NINE____NINE____THREE____FOUR____EIGHT______FOUR____SIX______ONE__ or gp_EGW__ZERO____SEVEN____TWO____ZERO____NINE______FOUR____SIX______ONE__ or gp_EGW__ZERO____TWO____TWO____EIGHT____SIX______FOUR____SIX______ONE__ or gp_EGW__ZERO____EIGHT____SIX____FOUR____ONE______FOUR____SIX______ONE__ or gp_EGV__NINE____FIVE____EIGHT____ZERO____ZERO______FOUR____SIX______ONE__ or gp_EGW__ONE____ONE____TWO____ZERO____ZERO______FOUR____SIX______ONE__ or gp_EGV__NINE____FIVE____FIVE____NINE____THREE______FOUR____SIX______ONE__ or gp_EGW__ONE____FOUR____ONE____FIVE____ONE______FOUR____SIX______ONE__ or gp_EGW__ONE____FOUR____ZERO____SIX____TWO______FOUR____SIX______ONE__ or gp_EGW__ZERO____EIGHT____NINE____ONE____TWO______FOUR____SIX______ONE__ or gp_EGV__NINE____SEVEN____THREE____NINE____ONE______FOUR____SIX______ONE__ or gp_EGW__ZERO____THREE____ZERO____SIX____TWO______FOUR____SIX______ONE__ or gp_EGW__ONE____THREE____ZERO____FOUR____SIX______FOUR____SIX______ONE__ or gp_EGW__ZERO____SIX____FOUR____EIGHT____EIGHT______FOUR____SIX______ONE__ or gp_EGW__ONE____THREE____ONE____ZERO____SIX______FOUR____SIX______ONE__ or gp_EGV__NINE____SIX____TWO____EIGHT____EIGHT______FOUR____SIX______ONE__ or gp_EGW__ZERO____TWO____FOUR____NINE____EIGHT______FOUR____SIX______ONE__ or gp_EGW__ONE____FOUR____SIX____SIX____FOUR______FOUR____SIX______ONE__ or gp_EGV__NINE____ONE____EIGHT____TWO____SEVEN______FOUR____SIX______ONE__ or gp_EGW__ZERO____ZERO____SIX____SEVEN____SIX______FOUR____SIX______ONE__ or gp_EGW__ZERO____EIGHT____SEVEN____FOUR____NINE______FOUR____SIX______ONE__ or gp_EGW__ZERO____EIGHT____FIVE____THREE____THREE______FOUR____SIX______ONE__ or gp_EGV__NINE____EIGHT____SEVEN____ZERO____FIVE______FOUR____SIX______ONE__ or gp_EGV__NINE____NINE____EIGHT____FOUR____FIVE______FOUR____SIX______ONE__ or gp_EGW__ZERO____TWO____NINE____ZERO____THREE______FOUR____SIX______ONE__ or gp_EGW__ZERO____THREE____THREE____SIX____FOUR______FOUR____SIX______ONE__ or gp_EGV__NINE____TWO____THREE____EIGHT____SIX______FOUR____SIX______ONE__ or gp_EGW__ZERO____THREE____FIVE____NINE____SEVEN______FOUR____SIX______ONE__ or gp_EGV__NINE____FOUR____FIVE____SEVEN____SEVEN______FOUR____SIX______ONE__ or gp_EGW__ONE____THREE____THREE____NINE____EIGHT______FOUR____SIX______ONE__ or gp_EGW__ONE____FOUR____ONE____SEVEN____ZERO______FOUR____SIX______ONE__ or gp_EGV__NINE____EIGHT____FIVE____FOUR____THREE______FOUR____SIX______ONE__ or gp_EGW__ONE____ZERO____THREE____FOUR____TWO______FOUR____SIX______ONE__ or gp_EGV__NINE____TWO____ONE____FOUR____SEVEN______FOUR____SIX______ONE__ or gp_EGW__ZERO____NINE____FOUR____SIX____SIX______FOUR____SIX______ONE__ or gp_EGV__NINE____THREE____FOUR____ZERO____ONE______FOUR____SIX______ONE__ or gp_EGW__ZERO____FOUR____SIX____TWO____EIGHT______FOUR____SIX______ONE__ or gp_EGV__NINE____TWO____FIVE____SEVEN____TWO______FOUR____SIX______ONE__ or gp_EGV__NINE____THREE____FIVE____NINE____TWO______FOUR____SIX______ONE__ or gp_EGW__ZERO____TWO____SEVEN____NINE____ONE______FOUR____SIX______ONE__ or gp_EGW__ZERO____FOUR____SEVEN____NINE____EIGHT______FOUR____SIX______ONE__ or gp_EGW__ZERO____FOUR____SEVEN____ONE____ONE______FOUR____SIX______ONE__ or gp_EGV__NINE____EIGHT____TWO____SEVEN____SEVEN______FOUR____SIX______ONE__ or gp_EGW__ONE____THREE____FIVE____ONE____THREE______FOUR____SIX______ONE__ or gp_EGV__NINE____EIGHT____ONE____TWO____SIX______FOUR____SIX______ONE__ or gp_EGW__ZERO____ONE____THREE____TWO____EIGHT______FOUR____SIX______ONE__ or gp_EGW__ONE____TWO____FIVE____ONE____FIVE______FOUR____SIX______ONE__ or gp_EGW__ONE____FOUR____EIGHT____ONE____ONE______FOUR____SIX______ONE__ or gp_EGV__NINE____THREE____TWO____FOUR____FOUR______FOUR____SIX______ONE__ or gp_EGV__NINE____NINE____TWO____THREE____EIGHT______FOUR____SIX______ONE__ or gp_EGW__ONE____ONE____SEVEN____NINE____TWO______FOUR____SIX______ONE__ or gp_EGW__ZERO____ZERO____SEVEN____SEVEN____NINE______FOUR____SIX______ONE__ or gp_EGW__ZERO____THREE____SIX____FOUR____ONE______FOUR____SIX______ONE__ or gp_EGV__NINE____EIGHT____NINE____SEVEN____FIVE______FOUR____SIX______ONE__ or gp_EGW__ZERO____EIGHT____FIVE____THREE____SEVEN______FOUR____SIX______ONE__ or gp_EGV__NINE____ONE____NINE____ONE____FOUR______FOUR____SIX______ONE__ or gp_EGV__NINE____THREE____EIGHT____SEVEN____SEVEN______FOUR____SIX______ONE__ or gp_EGV__NINE____SEVEN____FOUR____FIVE____ZERO______FOUR____SIX______ONE__ or gp_EGW__ZERO____EIGHT____FIVE____TWO____TWO______FOUR____SIX______ONE__ or gp_EGW__ZERO____EIGHT____ONE____ZERO____NINE______FOUR____SIX______ONE__ or gp_EGW__ONE____FIVE____TWO____TWO____THREE______FOUR____SIX______ONE__ or gp_EGW__ZERO____ONE____FOUR____NINE____FOUR______FOUR____SIX______ONE__ or gp_EGW__ZERO____EIGHT____SIX____THREE____ONE______FOUR____SIX______ONE__ or gp_EGV__NINE____EIGHT____NINE____ZERO____SEVEN______FOUR____SIX______ONE__ or gp_EGV__NINE____NINE____EIGHT____SEVEN____FOUR______FOUR____SIX______ONE__ or gp_EGW__ZERO____NINE____EIGHT____EIGHT____THREE______FOUR____SIX______ONE__ or gp_EGW__ZERO____SIX____THREE____EIGHT____TWO______FOUR____SIX______ONE__ or gp_EGW__ZERO____EIGHT____FOUR____NINE____SEVEN______FOUR____SIX______ONE__ or gp_EGV__NINE____SEVEN____FIVE____EIGHT____THREE______FOUR____SIX______ONE__ or gp_EGV__NINE____NINE____ZERO____ONE____FOUR______FOUR____SIX______ONE__ or gp_EGW__ONE____TWO____NINE____SIX____TWO______FOUR____SIX______ONE__ or gp_EGV__NINE____ONE____FOUR____EIGHT____THREE______FOUR____SIX______ONE__ or gp_EGW__ZERO____ZERO____SIX____EIGHT____THREE______FOUR____SIX______ONE__ or gp_EGV__NINE____NINE____ZERO____FOUR____ONE______FOUR____SIX______ONE__ or gp_EGV__NINE____ONE____EIGHT____ZERO____ZERO______FOUR____SIX______ONE__ or gp_EGW__ONE____ZERO____SEVEN____ONE____EIGHT______FOUR____SIX______ONE__ or gp_EGW__ZERO____SEVEN____EIGHT____ONE____SIX______FOUR____SIX______ONE__ or gp_EGW__ZERO____FIVE____SIX____SIX____ONE______FOUR____SIX______ONE__ or gp_EGW__ZERO____ZERO____TWO____TWO____ZERO______FOUR____SIX______ONE__ or gp_EGW__ONE____TWO____NINE____ONE____FOUR______FOUR____SIX______ONE__ or gp_EGW__ZERO____EIGHT____TWO____SEVEN____FOUR______FOUR____SIX______ONE__ or gp_EGW__ZERO____SIX____SIX____FOUR____SEVEN______FOUR____SIX______ONE__ or gp_EGV__NINE____ONE____TWO____SEVEN____NINE______FOUR____SIX______ONE__ or gp_EGW__ZERO____ONE____NINE____EIGHT____FOUR______FOUR____SIX______ONE__ or gp_EGV__NINE____SEVEN____TWO____TWO____NINE______FOUR____SIX______ONE__ or gp_EGV__NINE____FIVE____ONE____SEVEN____SIX______FOUR____SIX______ONE__ or gp_EGW__ONE____ONE____ONE____ONE____SEVEN______FOUR____SIX______ONE__ or gp_EGW__ZERO____FOUR____EIGHT____FOUR____SIX______FOUR____SIX______ONE__ or gp_EGV__NINE____FOUR____SEVEN____NINE____ONE______FOUR____SIX______ONE__ or gp_EGV__NINE____THREE____TWO____FOUR____ZERO______FOUR____SIX______ONE__ or gp_EGW__ONE____FOUR____ZERO____ONE____ZERO______FOUR____SIX______ONE__ or gp_EGW__ZERO____SEVEN____FIVE____TWO____SEVEN______FOUR____SIX______ONE__ or gp_EGV__NINE____NINE____SEVEN____ZERO____EIGHT______FOUR____SIX______ONE__ or gp_EGW__ZERO____FIVE____FIVE____THREE____ZERO______FOUR____SIX______ONE__ or gp_EGW__ZERO____FIVE____THREE____FOUR____ONE______FOUR____SIX______ONE__ or gp_EGW__ZERO____ZERO____EIGHT____NINE____NINE______FOUR____SIX______ONE__ or gp_EGW__ZERO____SIX____FIVE____FOUR____FOUR______FOUR____SIX______ONE__ or gp_EGV__NINE____SEVEN____THREE____NINE____FOUR______FOUR____SIX______ONE__ or gp_EGW__ZERO____TWO____NINE____ZERO____EIGHT______FOUR____SIX______ONE__ or gp_EGV__NINE____FOUR____EIGHT____SEVEN____NINE______FOUR____SIX______ONE__ or gp_EGW__ZERO____THREE____ONE____NINE____THREE______FOUR____SIX______ONE__ or gp_EGV__NINE____SIX____FOUR____SIX____FIVE______FOUR____SIX______ONE__ or gp_EGW__ZERO____TWO____SEVEN____SIX____SIX______FOUR____SIX______ONE__ or gp_EGV__NINE____EIGHT____EIGHT____SIX____NINE______FOUR____SIX______ONE__ or gp_EGV__NINE____NINE____FOUR____EIGHT____ONE______FOUR____SIX______ONE__ or gp_EGW__ZERO____ONE____TWO____TWO____SEVEN______FOUR____SIX______ONE__ or gp_EGW__ZERO____ZERO____EIGHT____ONE____TWO______FOUR____SIX______ONE__ or gp_EGV__NINE____THREE____EIGHT____TWO____FIVE______FOUR____SIX______ONE__ or gp_EGW__ZERO____FOUR____SIX____THREE____ZERO______FOUR____SIX______ONE__ or gp_EGV__NINE____SIX____ZERO____ZERO____SIX______FOUR____SIX______ONE__ or gp_EGW__ZERO____ZERO____SEVEN____ONE____TWO______FOUR____SIX______ONE__ or gp_EGW__ONE____FOUR____FIVE____SIX____NINE______FOUR____SIX______ONE__ or gp_EGW__ZERO____FIVE____FOUR____TWO____FOUR______FOUR____SIX______ONE__ or gp_EGW__ZERO____TWO____TWO____FOUR____EIGHT______FOUR____SIX______ONE__ or gp_EGW__ONE____ONE____SIX____TWO____ONE______FOUR____SIX______ONE__ or gp_EGV__NINE____FIVE____THREE____TWO____EIGHT______FOUR____SIX______ONE__ or gp_EGW__ZERO____SIX____SEVEN____TWO____FIVE______FOUR____SIX______ONE__ or gp_EGW__ZERO____ZERO____SIX____NINE____FOUR______FOUR____SIX______ONE__ or gp_EGW__ZERO____THREE____ZERO____ZERO____NINE______FOUR____SIX______ONE__ or gp_EGW__ZERO____NINE____ZERO____ONE____SEVEN______FOUR____SIX______ONE__ or gp_EGW__ONE____ZERO____SEVEN____THREE____EIGHT______FOUR____SIX______ONE__ or gp_EGW__ONE____ONE____FIVE____ZERO____SIX______FOUR____SIX______ONE__ or gp_EGV__NINE____FIVE____ONE____ZERO____FIVE______FOUR____SIX______ONE__ or gp_EGW__ONE____ZERO____NINE____EIGHT____ZERO______FOUR____SIX______ONE__ or gp_EGW__ONE____THREE____SIX____SIX____THREE______FOUR____SIX______ONE__ or gp_EGW__ZERO____SEVEN____TWO____ZERO____EIGHT______FOUR____SIX______ONE__ or gp_EGW__ZERO____SIX____EIGHT____SEVEN____ZERO______FOUR____SIX______ONE__ or gp_EGV__NINE____SIX____ONE____SEVEN____FOUR______FOUR____SIX______ONE__ or gp_EGW__ONE____ONE____EIGHT____NINE____EIGHT______FOUR____SIX______ONE__ or gp_EGW__ZERO____ZERO____FIVE____NINE____EIGHT______FOUR____SIX______ONE__ or gp_EGW__ONE____ZERO____THREE____FOUR____THREE______FOUR____SIX______ONE__ or gp_EGW__ZERO____THREE____FOUR____NINE____TWO______FOUR____SIX______ONE__ or gp_EGW__ZERO____ZERO____EIGHT____ONE____ONE______FOUR____SIX______ONE__ or gp_EGW__ONE____THREE____SEVEN____SIX____TWO______FOUR____SIX______ONE__ or gp_EGV__NINE____TWO____ZERO____NINE____NINE______FOUR____SIX______ONE__ or gp_EGW__ONE____ZERO____EIGHT____SIX____SEVEN______FOUR____SIX______ONE__ or gp_EGW__ZERO____THREE____ONE____ONE____ZERO______FOUR____SIX______ONE__ or gp_EGW__ONE____ZERO____FIVE____SEVEN____SIX______FOUR____SIX______ONE__ or gp_EGW__ONE____FIVE____THREE____ZERO____NINE______FOUR____SIX______ONE__ or gp_EGW__ONE____TWO____EIGHT____THREE____ONE______FOUR____SIX______ONE__ or gp_EGW__ZERO____ZERO____SIX____SEVEN____SEVEN______FOUR____SIX______ONE__ or gp_EGW__ONE____ZERO____EIGHT____SIX____NINE______FOUR____SIX______ONE__ or gp_EGW__ZERO____FIVE____EIGHT____SEVEN____NINE______FOUR____SIX______ONE__ or gp_EGV__NINE____EIGHT____ONE____ONE____SEVEN______FOUR____SIX______ONE__ or gp_EGW__ZERO____TWO____NINE____SIX____THREE______FOUR____SIX______ONE__ or gp_EGV__NINE____FIVE____SEVEN____ZERO____SEVEN______FOUR____SIX______ONE__ or gp_EGW__ZERO____SIX____TWO____ONE____NINE______FOUR____SIX______ONE__ or gp_EGW__ONE____ZERO____TWO____TWO____SIX______FOUR____SIX______ONE__ or gp_EGV__NINE____SIX____ONE____EIGHT____THREE______FOUR____SIX______ONE__ or gp_EGW__ZERO____ONE____TWO____EIGHT____EIGHT______FOUR____SIX______ONE__ or gp_EGW__ZERO____SIX____ONE____NINE____ZERO______FOUR____SIX______ONE__ or gp_EGV__NINE____EIGHT____SIX____TWO____FOUR______FOUR____SIX______ONE__ or gp_EGW__ZERO____SEVEN____ONE____EIGHT____FOUR______FOUR____SIX______ONE__ or gp_EGW__ONE____ONE____SEVEN____EIGHT____FIVE______FOUR____SIX______ONE__ or gp_EGW__ZERO____TWO____ONE____NINE____FIVE______FOUR____SIX______ONE__ or gp_EGW__ONE____ZERO____EIGHT____SIX____SIX______FOUR____SIX______ONE__ or gp_EGW__ZERO____EIGHT____SIX____NINE____FIVE______FOUR____SIX______ONE__ or gp_EGV__NINE____FIVE____ZERO____ZERO____SIX______FOUR____SIX______ONE__ or gp_EGW__ONE____ZERO____THREE____ZERO____ONE______FOUR____SIX______ONE__ or gp_EGW__ZERO____SIX____NINE____NINE____TWO______FOUR____SIX______ONE__ or gp_EGW__ONE____THREE____THREE____ZERO____SIX______FOUR____SIX______ONE__ or gp_EGW__ONE____ONE____ZERO____NINE____SIX______FOUR____SIX______ONE__ or gp_EGV__NINE____FOUR____FOUR____FIVE____SIX______FOUR____SIX______ONE__ or gp_EGV__NINE____EIGHT____SIX____TWO____EIGHT______FOUR____SIX______ONE__ or gp_EGW__ONE____FOUR____THREE____FOUR____FIVE______FOUR____SIX______ONE__ or gp_EGW__ZERO____NINE____THREE____TWO____NINE______FOUR____SIX______ONE__ or gp_EGV__NINE____ONE____EIGHT____SIX____ZERO______FOUR____SIX______ONE__ or gp_EGW__ONE____ZERO____ZERO____ONE____FIVE______FOUR____SIX______ONE__ or gp_EGV__NINE____EIGHT____ZERO____ONE____FIVE______FOUR____SIX______ONE__ or gp_EGV__NINE____NINE____ZERO____EIGHT____TWO______FOUR____SIX______ONE__ or gp_EGW__ZERO____FIVE____FOUR____ZERO____SEVEN______FOUR____SIX______ONE__ or gp_EGW__ZERO____FOUR____FOUR____FIVE____ONE______FOUR____SIX______ONE__ or gp_EGW__ZERO____THREE____SEVEN____NINE____ZERO______FOUR____SIX______ONE__ or gp_EGW__ZERO____THREE____ZERO____SIX____THREE______FOUR____SIX______ONE__ or gp_EGV__NINE____SEVEN____ZERO____FOUR____FIVE______FOUR____SIX______ONE__ or gp_EGW__ZERO____NINE____SEVEN____FIVE____ZERO______FOUR____SIX______ONE__ or gp_EGV__NINE____EIGHT____THREE____SIX____TWO______FOUR____SIX______ONE__ or gp_EGW__ZERO____FIVE____THREE____FOUR____THREE______FOUR____SIX______ONE__ or gp_EGV__NINE____SEVEN____NINE____TWO____SEVEN______FOUR____SIX______ONE__ or gp_EGW__ONE____FIVE____ONE____ONE____EIGHT______FOUR____SIX______ONE__ or gp_EGW__ZERO____SIX____SEVEN____NINE____THREE______FOUR____SIX______ONE__ or gp_EGV__NINE____NINE____THREE____ONE____SIX______FOUR____SIX______ONE__ or gp_EGV__NINE____SEVEN____THREE____NINE____THREE______FOUR____SIX______ONE__ or gp_EGW__ZERO____SEVEN____ONE____FIVE____FIVE______FOUR____SIX______ONE__ or gp_EGW__ZERO____SEVEN____FOUR____FIVE____FOUR______FOUR____SIX______ONE__ or gp_EGV__NINE____FIVE____TWO____SEVEN____SEVEN______FOUR____SIX______ONE__ or gp_EGW__ZERO____EIGHT____TWO____SEVEN____FIVE______FOUR____SIX______ONE__ or gp_EGV__NINE____NINE____THREE____EIGHT____SEVEN______FOUR____SIX______ONE__ or gp_EGW__ONE____TWO____TWO____ZERO____THREE______FOUR____SIX______ONE__ or gp_EGW__ZERO____THREE____ONE____THREE____FIVE______FOUR____SIX______ONE__ or gp_EGW__ZERO____FOUR____FIVE____ZERO____EIGHT______FOUR____SIX______ONE__ or gp_EGW__ZERO____ZERO____SEVEN____FIVE____SIX______FOUR____SIX______ONE__ or gp_EGW__ZERO____EIGHT____FIVE____TWO____FOUR______FOUR____SIX______ONE__ or gp_EGW__ZERO____SEVEN____EIGHT____NINE____ZERO______FOUR____SIX______ONE__ or gp_EGW__ZERO____SEVEN____SIX____FOUR____SIX______FOUR____SIX______ONE__ or gp_EGV__NINE____TWO____ONE____ONE____THREE______FOUR____SIX______ONE__ or gp_EGW__ZERO____SEVEN____ZERO____ONE____THREE______FOUR____SIX______ONE__ or gp_EGW__ONE____ONE____TWO____ONE____TWO______FOUR____SIX______ONE__ or gp_EGW__ONE____ZERO____ZERO____ONE____EIGHT______FOUR____SIX______ONE__ or gp_EGW__ZERO____SIX____NINE____ONE____ZERO______FOUR____SIX______ONE__ or gp_EGW__ZERO____THREE____THREE____FOUR____ZERO______FOUR____SIX______ONE__ or gp_EGV__NINE____ONE____SEVEN____SEVEN____THREE______FOUR____SIX______ONE__ or gp_EGV__NINE____SIX____ZERO____TWO____ONE______FOUR____SIX______ONE__ or gp_EGW__ZERO____EIGHT____SEVEN____FIVE____ONE______FOUR____SIX______ONE__ or gp_EGV__NINE____THREE____FIVE____ZERO____FIVE______FOUR____SIX______ONE__ or gp_EGW__ZERO____EIGHT____TWO____SEVEN____SIX______FOUR____SIX______ONE__ or gp_EGW__ONE____FOUR____FIVE____SEVEN____ZERO______FOUR____SIX______ONE__ or gp_EGW__ONE____TWO____SIX____ZERO____NINE______FOUR____SIX______ONE__ or gp_EGW__ZERO____TWO____ONE____TWO____THREE______FOUR____SIX______ONE__ or gp_EGW__ONE____THREE____ONE____EIGHT____FIVE______FOUR____SIX______ONE__ or gp_EGW__ZERO____NINE____TWO____SEVEN____ZERO______FOUR____SIX______ONE__ or gp_EGW__ONE____ZERO____ZERO____ONE____NINE______FOUR____SIX______ONE__ or gp_EGW__ZERO____SIX____FIVE____NINE____SIX______FOUR____SIX______ONE__ or gp_EGW__ZERO____ZERO____NINE____THREE____FOUR______FOUR____SIX______ONE__ or gp_EGV__NINE____FIVE____SIX____FOUR____ZERO______FOUR____SIX______ONE__ or gp_EGV__NINE____SIX____TWO____TWO____THREE______FOUR____SIX______ONE__ or gp_EGW__ONE____TWO____TWO____ONE____ONE______FOUR____SIX______ONE__ or gp_EGV__NINE____FIVE____SEVEN____EIGHT____EIGHT______FOUR____SIX______ONE__ or gp_EGV__NINE____SIX____SIX____THREE____EIGHT______FOUR____SIX______ONE__ or gp_EGV__NINE____SEVEN____FIVE____EIGHT____SEVEN______FOUR____SIX______ONE__ or gp_EGW__ONE____ONE____ZERO____SEVEN____FOUR______FOUR____SIX______ONE__ or gp_EGW__ONE____FOUR____FIVE____FOUR____NINE______FOUR____SIX______ONE__ or gp_EGW__ZERO____THREE____FOUR____FOUR____ZERO______FOUR____SIX______ONE__ or gp_EGV__NINE____FOUR____SIX____ONE____NINE______FOUR____SIX______ONE__ or gp_EGV__NINE____FIVE____SEVEN____FIVE____NINE______FOUR____SIX______ONE__ or gp_EGW__ZERO____FIVE____EIGHT____EIGHT____ONE______FOUR____SIX______ONE__ or gp_EGV__NINE____SEVEN____THREE____NINE____SEVEN______FOUR____SIX______ONE__ or gp_EGV__NINE____FIVE____THREE____FIVE____FOUR______FOUR____SIX______ONE__ or gp_EGV__NINE____TWO____ZERO____THREE____SIX______FOUR____SIX______ONE__ or gp_EGW__ZERO____TWO____FIVE____ONE____FIVE______FOUR____SIX______ONE__ or gp_EGV__NINE____SEVEN____NINE____ZERO____THREE______FOUR____SIX______ONE__ or gp_EGW__ZERO____SEVEN____ONE____EIGHT____THREE______FOUR____SIX______ONE__ or gp_EGW__ONE____ONE____ONE____NINE____NINE______FOUR____SIX______ONE__ or gp_EGV__NINE____FIVE____SIX____EIGHT____FIVE______FOUR____SIX______ONE__ or gp_EGW__ZERO____SEVEN____ONE____ZERO____ZERO______FOUR____SIX______ONE__ or gp_EGV__NINE____FOUR____EIGHT____FIVE____EIGHT______FOUR____SIX______ONE__ or gp_EGV__NINE____NINE____EIGHT____FIVE____EIGHT______FOUR____SIX______ONE__ or gp_EGW__ZERO____TWO____SIX____SIX____NINE______FOUR____SIX______ONE__ or gp_EGV__NINE____FOUR____FOUR____FIVE____FIVE______FOUR____SIX______ONE__ or gp_EGW__ONE____ONE____EIGHT____SEVEN____ZERO______FOUR____SIX______ONE__ or gp_EGW__ZERO____ZERO____TWO____ONE____ONE______FOUR____SIX______ONE__ or gp_EGV__NINE____FOUR____THREE____SEVEN____TWO______FOUR____SIX______ONE__ or gp_EGV__NINE____ONE____SIX____SEVEN____NINE______FOUR____SIX______ONE__ or gp_EGW__ZERO____NINE____ZERO____NINE____ZERO______FOUR____SIX______ONE__ or gp_EGW__ONE____ZERO____EIGHT____FIVE____SEVEN______FOUR____SIX______ONE__ or gp_EGW__ONE____TWO____EIGHT____FOUR____FIVE______FOUR____SIX______ONE__ or gp_EGV__NINE____SEVEN____TWO____EIGHT____NINE______FOUR____SIX______ONE__ or gp_EGW__ONE____TWO____TWO____NINE____FOUR______FOUR____SIX______ONE__ or gp_EGW__ZERO____FOUR____ONE____THREE____NINE______FOUR____SIX______ONE__ or gp_EGV__NINE____THREE____SEVEN____EIGHT____NINE______FOUR____SIX______ONE__ or gp_EGW__ZERO____TWO____ONE____NINE____NINE______FOUR____SIX______ONE__ or gp_EGW__ZERO____NINE____TWO____SIX____NINE______FOUR____SIX______ONE__ or gp_EGW__ZERO____TWO____TWO____EIGHT____ZERO______FOUR____SIX______ONE__ or gp_EGV__NINE____ONE____FOUR____SEVEN____SIX______FOUR____SIX______ONE__ or gp_EGW__ZERO____FOUR____EIGHT____FIVE____THREE______FOUR____SIX______ONE__ or gp_EGW__ZERO____ONE____FOUR____THREE____FIVE______FOUR____SIX______ONE__ or gp_EGV__NINE____ONE____FOUR____SIX____EIGHT______FOUR____SIX______ONE__ or gp_EGV__NINE____FIVE____SIX____FIVE____EIGHT______FOUR____SIX______ONE__ or gp_EGV__NINE____THREE____SIX____TWO____ZERO______FOUR____SIX______ONE__ or gp_EGW__ZERO____ZERO____FOUR____EIGHT____FIVE______FOUR____SIX______ONE__ or gp_EGW__ZERO____SEVEN____SIX____ONE____SIX______FOUR____SIX______ONE__ or gp_EGV__NINE____SEVEN____FIVE____FOUR____THREE______FOUR____SIX______ONE__ or gp_EGW__ONE____THREE____THREE____ZERO____EIGHT______FOUR____SIX______ONE__ or gp_EGV__NINE____FIVE____SIX____TWO____FIVE______FOUR____SIX______ONE__ or gp_EGW__ZERO____ONE____FIVE____ZERO____TWO______FOUR____SIX______ONE__ or gp_EGV__NINE____ONE____TWO____EIGHT____ZERO______FOUR____SIX______ONE__ or gp_EGV__NINE____ONE____TWO____FIVE____EIGHT______FOUR____SIX______ONE__ or gp_EGV__NINE____TWO____NINE____ZERO____FOUR______FOUR____SIX______ONE__ or gp_EGW__ZERO____FOUR____TWO____FOUR____SEVEN______FOUR____SIX______ONE__ or gp_EGW__ZERO____NINE____ONE____ONE____ZERO______FOUR____SIX______ONE__ or gp_EGW__ONE____ONE____EIGHT____TWO____ZERO______FOUR____SIX______ONE__ or gp_EGW__ONE____FIVE____ZERO____FIVE____SEVEN______FOUR____SIX______ONE__ or gp_EGW__ONE____ONE____ZERO____FOUR____SEVEN______FOUR____SIX______ONE__ or gp_EGV__NINE____ONE____EIGHT____THREE____SIX______FOUR____SIX______ONE__ or gp_EGV__NINE____ONE____EIGHT____EIGHT____FIVE______FOUR____SIX______ONE__ or gp_EGW__ZERO____THREE____FOUR____FIVE____FIVE______FOUR____SIX______ONE__ or gp_EGW__ONE____TWO____NINE____NINE____TWO______FOUR____SIX______ONE__ or gp_EGW__ZERO____SEVEN____ONE____FOUR____ONE______FOUR____SIX______ONE__ or gp_EGW__ZERO____EIGHT____THREE____ZERO____EIGHT______FOUR____SIX______ONE__ or gp_EGV__NINE____FIVE____NINE____ONE____EIGHT______FOUR____SIX______ONE__ or gp_EGW__ZERO____THREE____FIVE____ONE____FIVE______FOUR____SIX______ONE__ or gp_EGV__NINE____SIX____SIX____TWO____NINE______FOUR____SIX______ONE__ or gp_EGV__NINE____FOUR____NINE____THREE____FOUR______FOUR____SIX______ONE__ or gp_EGW__ONE____FOUR____ZERO____EIGHT____ONE______FOUR____SIX______ONE__ or gp_EGV__NINE____FIVE____EIGHT____THREE____ONE______FOUR____SIX______ONE__ or gp_EGW__ONE____FIVE____ZERO____FIVE____NINE______FOUR____SIX______ONE__ or gp_EGW__ZERO____EIGHT____ZERO____FOUR____FOUR______FOUR____SIX______ONE__ or gp_EGW__ZERO____TWO____NINE____ZERO____FIVE______FOUR____SIX______ONE__ or gp_EGW__ZERO____SEVEN____FIVE____SIX____ONE______FOUR____SIX______ONE__ or gp_EGV__NINE____TWO____ZERO____FOUR____SEVEN______FOUR____SIX______ONE__ or gp_EGW__ONE____TWO____THREE____SIX____ONE______FOUR____SIX______ONE__ or gp_EGV__NINE____THREE____FIVE____ZERO____SEVEN______FOUR____SIX______ONE__ or gp_EGW__ZERO____FOUR____SIX____FIVE____FIVE______FOUR____SIX______ONE__ or gp_EGW__ZERO____SIX____ZERO____FOUR____SEVEN______FOUR____SIX______ONE__ or gp_EGW__ONE____FIVE____TWO____FIVE____FOUR______FOUR____SIX______ONE__ or gp_EGW__ZERO____SEVEN____EIGHT____FIVE____ONE______FOUR____SIX______ONE__ or gp_EGW__ZERO____FOUR____TWO____SIX____TWO______FOUR____SIX______ONE__ or gp_EGW__ONE____ZERO____FOUR____ONE____SEVEN______FOUR____SIX______ONE__ or gp_EGW__ONE____ZERO____FOUR____ZERO____FIVE______FOUR____SIX______ONE__ or gp_EGV__NINE____SIX____FIVE____SIX____ONE______FOUR____SIX______ONE__ or gp_EGW__ONE____ZERO____FOUR____ZERO____FOUR______FOUR____SIX______ONE__ or gp_EGV__NINE____ONE____THREE____SIX____ONE______FOUR____SIX______ONE__ or gp_EGW__ZERO____EIGHT____THREE____TWO____SIX______FOUR____SIX______ONE__ or gp_EGW__ZERO____ZERO____SIX____EIGHT____EIGHT______FOUR____SIX______ONE__ or gp_EGW__ONE____ZERO____SEVEN____SIX____FOUR______FOUR____SIX______ONE__ or gp_EGW__ZERO____ZERO____THREE____THREE____NINE______FOUR____SIX______ONE__ or gp_EGV__NINE____FIVE____ZERO____EIGHT____THREE______FOUR____SIX______ONE__ or gp_EGW__ONE____TWO____FIVE____ONE____FOUR______FOUR____SIX______ONE__ or gp_EGV__NINE____EIGHT____EIGHT____SIX____TWO______FOUR____SIX______ONE__ or gp_EGW__ZERO____SIX____NINE____FOUR____ZERO______FOUR____SIX______ONE__ or gp_EGV__NINE____FIVE____TWO____SIX____THREE______FOUR____SIX______ONE__ or gp_EGW__ZERO____EIGHT____FOUR____THREE____FOUR______FOUR____SIX______ONE__ or gp_EGV__NINE____SEVEN____ZERO____ONE____THREE______FOUR____SIX______ONE__ or gp_EGW__ZERO____FOUR____FIVE____FOUR____ONE______FOUR____SIX______ONE__ or gp_EGV__NINE____SIX____FIVE____EIGHT____THREE______FOUR____SIX______ONE__ or gp_EGW__ZERO____ZERO____ONE____FOUR____SIX______FOUR____SIX______ONE__ or gp_EGW__ZERO____TWO____FOUR____THREE____FOUR______FOUR____SIX______ONE__ or gp_EGV__NINE____FIVE____SEVEN____NINE____SEVEN______FOUR____SIX______ONE__ or gp_EGV__NINE____ONE____EIGHT____EIGHT____THREE______FOUR____SIX______ONE__ or gp_EGW__ZERO____THREE____NINE____EIGHT____FIVE______FOUR____SIX______ONE__ or gp_EGV__NINE____EIGHT____SEVEN____ONE____SIX______FOUR____SIX______ONE__ or gp_EGW__ZERO____THREE____FIVE____THREE____ZERO______FOUR____SIX______ONE__ or gp_EGV__NINE____SIX____ONE____SEVEN____EIGHT______FOUR____SIX______ONE__ or gp_EGW__ZERO____THREE____NINE____FOUR____EIGHT______FOUR____SIX______ONE__ or gp_EGW__ZERO____NINE____SEVEN____FIVE____SEVEN______FOUR____SIX______ONE__ or gp_EGW__ONE____ZERO____FOUR____ONE____FOUR______FOUR____SIX______ONE__ or gp_EGV__NINE____SIX____SEVEN____TWO____NINE______FOUR____SIX______ONE__ or gp_EGW__ZERO____THREE____THREE____SEVEN____TWO______FOUR____SIX______ONE__ or gp_EGW__ONE____TWO____THREE____SEVEN____THREE______FOUR____SIX______ONE__ or gp_EGV__NINE____ONE____THREE____EIGHT____FOUR______FOUR____SIX______ONE__ or gp_EGW__ONE____THREE____SEVEN____SEVEN____THREE______FOUR____SIX______ONE__ or gp_EGW__ZERO____ZERO____SEVEN____ONE____FOUR______FOUR____SIX______ONE__ or gp_EGV__NINE____NINE____NINE____ZERO____THREE______FOUR____SIX______ONE__ or gp_EGW__ONE____ZERO____THREE____THREE____TWO______FOUR____SIX______ONE__ or gp_EGV__NINE____SIX____EIGHT____SIX____NINE______FOUR____SIX______ONE__ or gp_EGV__NINE____NINE____NINE____ONE____SIX______FOUR____SIX______ONE__ or gp_EGW__ZERO____SIX____EIGHT____TWO____THREE______FOUR____SIX______ONE__ or gp_EGV__NINE____SEVEN____EIGHT____SIX____ONE______FOUR____SIX______ONE__ or gp_EGW__ZERO____TWO____TWO____ZERO____ZERO______FOUR____SIX______ONE__ or gp_EGW__ZERO____TWO____ZERO____SEVEN____EIGHT______FOUR____SIX______ONE__ or gp_EGW__ONE____ONE____THREE____ZERO____TWO______FOUR____SIX______ONE__ or gp_EGW__ZERO____NINE____TWO____TWO____EIGHT______FOUR____SIX______ONE__ or gp_EGW__ZERO____SEVEN____ZERO____SEVEN____EIGHT______FOUR____SIX______ONE__ or gp_EGV__NINE____SIX____FIVE____EIGHT____FOUR______FOUR____SIX______ONE__ or gp_EGV__NINE____NINE____FOUR____THREE____FOUR______FOUR____SIX______ONE__ or gp_EGW__ONE____ONE____ZERO____EIGHT____THREE______FOUR____SIX______ONE__ or gp_EGW__ZERO____SEVEN____EIGHT____FIVE____SEVEN______FOUR____SIX______ONE__ or gp_EGW__ZERO____EIGHT____SIX____FOUR____TWO______FOUR____SIX______ONE__ or gp_EGW__ONE____ZERO____ZERO____SEVEN____FOUR______FOUR____SIX______ONE__ or gp_EGW__ZERO____EIGHT____NINE____ONE____THREE______FOUR____SIX______ONE__ or gp_EGW__ZERO____THREE____TWO____SIX____SEVEN______FOUR____SIX______ONE__ or gp_EGV__NINE____ONE____TWO____SEVEN____FOUR______FOUR____SIX______ONE__ or gp_EGV__NINE____SIX____FOUR____TWO____EIGHT______FOUR____SIX______ONE__ or gp_EGW__ZERO____EIGHT____ONE____FIVE____NINE______FOUR____SIX______ONE__ or gp_EGW__ZERO____EIGHT____ZERO____THREE____SEVEN______FOUR____SIX______ONE__ or gp_EGV__NINE____SIX____EIGHT____SEVEN____FOUR______FOUR____SIX______ONE__ or gp_EGV__NINE____NINE____EIGHT____SIX____TWO______FOUR____SIX______ONE__ or gp_EGW__ONE____TWO____SEVEN____EIGHT____ZERO______FOUR____SIX______ONE__ or gp_EGW__ONE____FIVE____THREE____ZERO____FIVE______FOUR____SIX______ONE__ or gp_EGV__NINE____THREE____NINE____FOUR____FIVE______FOUR____SIX______ONE__ or gp_EGW__ZERO____THREE____SEVEN____EIGHT____EIGHT______FOUR____SIX______ONE__ or gp_EGW__ONE____FOUR____NINE____FIVE____FOUR______FOUR____SIX______ONE__ or gp_EGW__ZERO____NINE____ZERO____EIGHT____TWO______FOUR____SIX______ONE__ or gp_EGV__NINE____SIX____NINE____TWO____ZERO______FOUR____SIX______ONE__ or gp_EGW__ONE____ZERO____TWO____THREE____SIX______FOUR____SIX______ONE__ or gp_EGW__ZERO____ZERO____TWO____FIVE____SEVEN______FOUR____SIX______ONE__ or gp_EGW__ONE____FOUR____SEVEN____EIGHT____NINE______FOUR____SIX______ONE__ or gp_EGV__NINE____EIGHT____THREE____NINE____EIGHT______FOUR____SIX______ONE__ or gp_EGW__ZERO____SIX____ZERO____SIX____FIVE______FOUR____SIX______ONE__ or gp_EGW__ZERO____THREE____ZERO____ZERO____THREE______FOUR____SIX______ONE__ or gp_EGW__ZERO____ZERO____TWO____NINE____SEVEN______FOUR____SIX______ONE__ or gp_EGV__NINE____NINE____FOUR____EIGHT____NINE______FOUR____SIX______ONE__ or gp_EGV__NINE____THREE____SEVEN____NINE____ZERO______FOUR____SIX______ONE__ or gp_EGW__ZERO____SEVEN____FOUR____SIX____EIGHT______FOUR____SIX______ONE__ or gp_EGW__ONE____ZERO____FIVE____SEVEN____FIVE______FOUR____SIX______ONE__ or gp_EGW__ONE____ZERO____THREE____NINE____NINE______FOUR____SIX______ONE__ or gp_EGW__ONE____ONE____FOUR____THREE____ZERO______FOUR____SIX______ONE__ or gp_EGV__NINE____FOUR____ONE____NINE____EIGHT______FOUR____SIX______ONE__ or gp_EGV__NINE____SIX____FIVE____THREE____FOUR______FOUR____SIX______ONE__ or gp_EGV__NINE____SIX____FOUR____FIVE____FIVE______FOUR____SIX______ONE__ or gp_EGV__NINE____THREE____SEVEN____TWO____EIGHT______FOUR____SIX______ONE__ or gp_EGW__ONE____ZERO____ZERO____FIVE____THREE______FOUR____SIX______ONE__ or gp_EGW__ZERO____NINE____TWO____SEVEN____NINE______FOUR____SIX______ONE__ or gp_EGW__ONE____TWO____THREE____EIGHT____FOUR______FOUR____SIX______ONE__ or